One subsystem of 38347.3 (emmamglass/PATHGENN), a genome-scale metabolic model of Leptospira interrogans serovar Hardjo-prajitno: 19 reactions and 33 genes.
The model file names no subsystems; reactions are grouped by the subsystem or pathway that their identifiers have in BiGG, VMH, KEGG or MetaCyc, so a group may be only a fragment of its pathway.
The model names genes by KEGG entries, such as dai:Desaci_3169. These are probably homologs, not this organism's own genes.

1. R08774, EC 2.1.1.201
   2-Polyprenyl-6-methoxy-1,4-benzoquinone + S-Adenosyl-L-methionine <-> 2-Polyprenyl-3-methyl-6-methoxy-1,4-benzoquinone + S-Adenosyl-homocysteine + H+  (cytosol)
   Genes: dai:Desaci_3169 or lil:LB_215 or tsu:Tresu_1685 or lis:LIL_10662 or npp:PP1Y_AT27497 or tnp:Tnap_0551 or tcm:HL41_07400

2. S-Adenosyl-L-Methione:Demethylmenaquinone Methyltransferase, EC 2.1.1.163
   2dmmq7 + S-Adenosyl-L-methionine <-> mql7 + S-Adenosyl-homocysteine + H+  (cytosol)
   Genes: dai:Desaci_3169 or lil:LB_215 or tsu:Tresu_1685 or lis:LIL_10662 or npp:PP1Y_AT27497 or tnp:Tnap_0551 or tcm:HL41_07400

3. S-adenosyl-L-methione:demethylmenaquinol methyltransferase, EC 2.1.1.163
   Demethylmenaquinol + S-Adenosyl-L-methionine <-> Menaquinol + S-Adenosyl-homocysteine + H+  (cytosol)
   Genes: dai:Desaci_3169 or lil:LB_215 or tsu:Tresu_1685 or lis:LIL_10662 or npp:PP1Y_AT27497 or tnp:Tnap_0551 or tcm:HL41_07400

4. R05614, EC 2.1.1.64
   2-Octaprenyl-3-methyl-5-hydroxy-6-methoxy-1,4-benzoquinone + S-Adenosyl-L-methionine <-> Ubiquinone-8 + S-Adenosyl-homocysteine + 3 H+  (cytosol)
   Genes: lbj:LBJ_0070 or trd:THERU_06435 or chel:AL346_11035 or thd:BHV28_02840 or mkc:kam1_547 or lkm:EFP84_11230 or wfu:AXE80_12400 or lie:LIF_A0072 or palg:HFP57_00660

5. S-Adenosyl-L-Methionine:3-(All-Trans-Octaprenyl)Benzene-1,2-Diol 2-O-Methyltransferase, EC 2.1.1.222
   2-Octaprenyl-6-hydroxyphenol + S-Adenosyl-L-methionine <-> 2-Octaprenyl-6-methoxyphenol + S-Adenosyl-homocysteine + H+  (cytosol)
   Genes: lbj:LBJ_0070 or trd:THERU_06435 or chel:AL346_11035 or thd:BHV28_02840 or mkc:kam1_547 or lkm:EFP84_11230 or wfu:AXE80_12400 or lie:LIF_A0072 or palg:HFP57_00660

6. S-Adenosyl-L-Methionine:3-Polyprenylcatechol 1-O-Methyltransferase;, EC 2.1.1.-, 2.1.1.222
   3-Polyprenylcatechol + S-Adenosyl-L-methionine <-> 2-Polyprenyl-6-methoxyphenol + S-Adenosyl-homocysteine + H+  (cytosol)
   Genes: lbj:LBJ_0070 or trd:THERU_06435 or chel:AL346_11035 or thd:BHV28_02840 or mkc:kam1_547 or lkm:EFP84_11230 or wfu:AXE80_12400 or lie:LIF_A0072 or palg:HFP57_00660

7. R08781, EC 2.1.1.114, 2.1.1.64
   2-Polyprenyl-3-methyl-5-hydroxy-6-methoxy-1,4-benzoquinone + S-Adenosyl-L-methionine <-> S-Adenosyl-homocysteine + Q  (cytosol)
   Genes: lbj:LBJ_0070 or trd:THERU_06435 or chel:AL346_11035 or thd:BHV28_02840 or mkc:kam1_547 or lkm:EFP84_11230 or wfu:AXE80_12400 or lie:LIF_A0072 or palg:HFP57_00660

8. Nadh:Menaquinone Oxidoreductase, EC 1.6.5.2
   NADH + H+ + mql7 <-> NAD + Menaquinol  (cytosol)
   Genes: dat:HRM2_16600 or pact:CA264_10595

9. peptidyl-glutamate 4-carboxylase (menaquinone-epoxidizing), EC 4.1.1.90
   2,3-Epoxymenaquinone + Gla protein + H2O + H+ <-> Gla protein precursor + O2 + CO2 + Menaquinol  (cytosol)
   Genes: gai:IMCC3135_16340

10. Peptidyl-Glutamate 4-Carboxylase (2-Methyl-3-Phytyl-1,4-Naphthoquinone-Epoxidizing), EC 4.1.1.90
   Vitamin K1 oxide + H2O + H+ + Gla protein <-> Phytonadiol + O2 + CO2 + Gla protein precursor  (cytosol)
   Genes: gai:IMCC3135_16340

11. rxn03397_c, EC 2.1.1.201
   2-Octaprenyl-6-methoxy-1,4-benzoquinone + S-Adenosyl-L-methionine -> 2-Octaprenyl-3-methyl-6-methoxy-1,4-benzoquinone + S-Adenosyl-homocysteine + H+  (cytosol)
   Genes: dai:Desaci_3169 or lil:LB_215 or tsu:Tresu_1685 or lis:LIL_10662 or npp:PP1Y_AT27497 or tnp:Tnap_0551 or tcm:HL41_07400

12. rxn04674, EC 2.1.1.163
   Demethylphylloquinone + S-Adenosyl-L-methionine -> Vitamin K1 + S-Adenosyl-homocysteine + H+  (cytosol)
   Genes: dai:Desaci_3169 or lil:LB_215 or tsu:Tresu_1685 or lis:LIL_10662 or npp:PP1Y_AT27497 or tnp:Tnap_0551 or tcm:HL41_07400

13. R08588, EC 1.21.-.-
   Dehypoxanthine futalosine -> Cyclic de-hypoxanthine futalosine + 2 H+  (cytosol)
   Genes: lil:LA_2706 or ade:Adeh_0371

14. 4-hydroxy-3-polyprenylbenzoate carboxy-lyase, EC 4.1.1.-
   2-Polyprenylphenol + CO2 <-> 4-Hydroxy-3-polyprenylbenzoate + H+  (cytosol)
   Genes: lil:LA_2335 or din:Selin_2041

15. Polyisopentenylpyrolinate:4-hydroxybenzoate nonaprenyltransferase, EC 2.5.1.-, 2.5.1.39
   Polyprenyl diphosphate + 4-Hydroxybenzoate <-> PPi + H+ + 4-Hydroxy-3-polyprenylbenzoate  (cytosol)
   Genes: rau:MC5_02555 or lil:LA_2332

16. Tyrosine Transaminase, EC 2.6.1.1, 2.6.1.5, 2.6.1.57
   L-Tyrosine + 2-Oxoglutarate <-> p-hydroxyphenylpyruvate + L-Glutamate  (cytosol)
   Genes: lis:LIL_11112 or pab:PAB1523 or lil:LA_2130 or kst:KSMBR1_2855

17. 5-Enolpyruvoyl-6-Hydroxy-2-Succinylcyclohex-3-Ene-1-Carboxylate Pyruvate-Lyase [(1R,6R)-6-Hydroxy-2-Succinylcyclohexa-2,4-Diene-1-Carboxylate-Forming], EC 4.2.99.20
   2-Succinyl-5-enolpyruvyl-6-hydroxy-3-cyclohexene-1-carboxylate -> SHCHC + Pyruvate  (cytosol)
   Genes: cml:BN424_3100 or bcoh:BC6307_17615 or meku:HUW50_02925

18. 4-Hydroxybenzoyl-CoA hydrolase, EC 3.1.2.23
   4-Hydroxybenzoyl-CoA + H2O -> CoA + H+ + 4-Hydroxybenzoate  (cytosol)
   Genes: lil:LA_3529

19. All-Trans-Octaprenyl-Diphosphate:4-Hydroxybenzoate 3-Octaprenyltransferase, EC 2.5.1.-, 2.5.1.39
   4-Hydroxybenzoate + Farnesylfarnesylgeraniol -> 3-Octaprenyl-4-hydroxybenzoate + PPi + H+  (cytosol)
   Genes: rau:MC5_02555 or lil:LA_2332

Subsystem: Ubiquinone and other terpenoid-quinone biosynthesis